AGORA2 Escherichia coli 90 0091: Reactions with no subsystem
Organism: Escherichia coli 90 0091
39 reactions and 21 genes.

reaction | equation | compartment | EC | gene rule | PMID
ATPS4pp: ATP synthase (four protons for one ATP), periplasmatic | ADP [cytosol] + 4 H+ [periplasm] + phosphate [cytosol] => ATP [cytosol] + H2O [cytosol] + 3 H+ [cytosol] | several | - | - | -
CYTBDpp: cytochrome oxidase bd (ubiquinol-8: 2 protons), periplasmatic | 2 H+ [cytosol] + 0.5 O2 [cytosol] + Ubiquinol-8 [cytosol] => H2O [cytosol] + 2 H+ [periplasm] + Ubiquinone-8 [cytosol] | several | - | - | -
FDH2pp: formate dehydrogenase (quinone-8: 2 protons), periplasmatic | Formate [cytosol] + 3 H+ [cytosol] + Ubiquinone-8 [cytosol] => CO2 [cytosol] + 2 H+ [periplasm] + Ubiquinol-8 [cytosol] | several | - | - | -
FDMO: FMNH2-dependent monooxygenase | Reduced FMN + Isethionic acid + O2 => FMN + glycolaldehyde + H2O + H+ + Sulfite | cytosol | 1.14.14.5 | WP_000055981.1 or BC08_RS06885 | -
FDMO2: FMNH2-dependent monooxygenase (methanesulfonate) | Reduced FMN + methanesulfonate + O2 => formaldehyde + FMN + H2O + H+ + Sulfite | cytosol | 1.14.14.34, 1.14.14.5, 1.14.14. | BC08_RS06885 or WP_000055981.1 | -
FDMO3: FMNH2-dependent monooxygenase (ethanesulfonate) | ethanesulfonate + Reduced FMN + O2 => Acetaldehyde + FMN + H2O + H+ + Sulfite | cytosol | - | BC08_RS06885 or WP_000055981.1 | -
FDMO4: FMNH2-dependent monooxygenase (butanesulfonate) | butanesulfonate + Reduced FMN + O2 => Butanal + FMN + H2O + H+ + Sulfite | cytosol | 1.14.14.5 | WP_000055981.1 or BC08_RS06885 | -
FDMO5: FMN-dependent monooxygenase (hexanesulfonate) | Reduced FMN + hexanesulfonate + O2 => FMN + H2O + H+ + hexanal + Sulfite | cytosol | - | WP_000055981.1 or BC08_RS06885 | -
FDMO6: FMNH2-dependent monooxygenase (sulfoacetate) | Reduced FMN + O2 + sulfoacetate => FMN + glyoxylate + H2O + H+ + Sulfite | cytosol | - | WP_000055981.1 or BC08_RS06885 | -
FE2DH: Fe2 NAD oxidoreductase | 2 Fe2+ + H+ + NAD+ <=> 2 Fe3+ + NADH | cytosol | - | BC08_RS06150 | -
bio1 | 0.0030965 10-Formyltetrahydrofolate + 0.0030965 2-Demethylmenaquinone 8 + 0.0030965 5-Methyltetrahydrofolate + 0.0030965 acyl carrier protein + 0.025011 Peptidoglycan polymer (n subunits) + 0.0030965 Adenosylcobalamin + 0.42793 L-alanine + 0.0030965 S-Adenosyl-L-methionine + 0.2467 L-arginine + 0.20083 L-asparagine + 0.20083 L-aspartate + 40.1102 ATP + 0.0030965 calcium(2+) + 0.0030965 Chloride + 0.010648 cardiolipin (tetraoctadecanoyl, n-C18:0) + 0.010648 cardiolipin (14-methyl-hexadecanoyl, anteiso-C17) + 0.010648 cardiolipin (15-methyl-hexadecanoyl, iso-C17) + 0.0030965 CoA + 0.0030965 Co2+ + 0.025011 core oligosaccharide lipid A + 0.084104 CTP + 0.0030965 Cu2+ + 0.076147 L-cysteine + 0.015925 dATP + 0.016117 dCTP + 0.016117 dGTP + DNA replication + 0.02504 dTDP-L-rhamnose + 0.015925 dTTP + 0.0030965 FAD + 0.0030965 Fe2+ + 0.0030965 Fe3+ + 0.21909 L-glutamine + 0.21909 L-glutamate + 0.50987 Glycine + 0.0030965 Reduced glutathione + 0.13541 GTP + 35.5403 H2O + 0.079264 L-histidine + 0.2418 L-isoleucine + 0.0030965 potassium + 0.02504 KDO(2)-lipid IV(A) with laurate + 0.37539 L-leucine + 0.28544 L-lysine + 0.1278 L-methionine + 0.0030965 magnesium + 0.0030965 Mn2+ + 0.0030965 Menaquinone 8 + 0.0030965 NAD+ + 0.0030965 NADP+ + 0.010648 phosphatidylethanolamine (dioctadecanoyl, n-C18:0) + 0.010648 Phosphatidylethanolamine (14-methyl-hexadecanoyl, anteiso-C17) + 0.010648 Phosphatidylethanolamine (15-methyl-hexadecanoyl, iso-C17) + 0.010648 Phosphatidylglycerol (dioctadecanoyl, n-C18:0) + 0.010648 Phosphatidylglycerol (14-methyl-hexadecanoyl, anteiso-C17) + 0.010648 Phosphatidylglycerol (15-methyl-hexadecanoyl, iso-C17) + 0.15452 L-phenylalanine + 0.0030965 Protoheme + 0.18435 L-proline + Protein biosynthesis + 0.0030965 Putrescine + 0.0030965 Pyridoxal 5-phosphate + 0.0030965 Ubiquinone-8 + 0.0030965 Riboflavin + RNA transcription + 0.17946 L-serine + 0.0030965 Siroheme + 0.0030965 sulfate + 0.0030965 Spermidine + 0.0030965 5,6,7,8-Tetrahydrofolate + 0.0030965 Thiamine diphosphate + 0.21107 L-threonine + 0.047202 L-tryptophan + 0.12068 L-tyrosine + 0.025011 Undecaprenyl diphosphate + 0.090832 UTP + 0.35223 L-valine + 0.0030965 Zinc => 0.025011 Peptidoglycan polymer (n-1 subunits) + 40 ADP + 0.0030965 apoprotein + Produced biomass + 0.0030965 Cobinamide + 0.0030965 5,6-Dimethylbenzimidazole + 40 H+ + 39.9969 phosphate + 0.4846 Diphosphate | cytosol | - | - | -
FLVRx: flavin reductase (NAD) | H+ + NADH + Riboflavin => NAD+ + Reduced riboflavin | cytosol | 1.5.1.36, 1.5.1.41 | BC08_RS04430 | -
FRDO: frdo | Reduced ferredoxin + NADP+ => Oxidized ferredoxin + H+ + NADPH | cytosol | 1.18.1.2 | BC08_RS27230 or WP_001287049.1 or WP_000796310.1 | -
HYD4: hydrogen:ferredoxin oxidoreductase | Reduced ferredoxin => Oxidized ferredoxin + Hydrogen | cytosol | 1.12.7.2 | - | -
HYD1pp: hydrogenase (ubiquinone-8: 2 protons), periplasmatic | Hydrogen [cytosol] + 2 H+ [cytosol] + Ubiquinone-8 [cytosol] => 2 H+ [periplasm] + Ubiquinol-8 [cytosol] | several | - | - | -
HYD2pp: Hydrogenase (menaquinone8: 2 protons), periplasmatic | Hydrogen [cytosol] + 2 H+ [cytosol] + Menaquinone 8 [cytosol] => 2 H+ [periplasm] + Menaquinol 8 [cytosol] | several | - | - | -
CYOmqpp: Cytochrome oxidase, proton pump (Menaquinol), periplasmatic | 4 H+ [cytosol] + Menaquinol 8 [cytosol] + 0.5 O2 [cytosol] => H2O [cytosol] + 4 H+ [periplasm] + Menaquinone 8 [cytosol] | several | - | - | -
NADH10: NADH dehydrogenase (menaquinone-8 & 0 protons) | H+ + Menaquinone 8 + NADH => Menaquinol 8 + NAD+ | cytosol | 1.6.5.3 | BC08_RS09080 or WP_001301763.1 | -
CYTBD2pp: cytochrome oxidase bd (menaquinol-8: 2 protons), periplasmatic | 2 H+ [cytosol] + Menaquinol 8 [cytosol] + 0.5 O2 [cytosol] => H2O [cytosol] + 2 H+ [periplasm] + Menaquinone 8 [cytosol] | several | - | - | -
DMSOR1: Dimethyl sulfoxide reductase (Menaquinol 8) | Dimethyl sulfoxide + Menaquinol 8 => Dimethyl sulfide + H2O + Menaquinone 8 | cytosol | 1.8.5.3 | (BC08_RS19515 or BC08_RS06695) and (BC08_RS19525 or BC08_RS06685) and (BC08_RS19520 or BC08_RS06690) | -
DMSORmqpp: Dimethyl sulfoxide reductase (Menaquinol), periplasmatic | Dimethyl sulfoxide [periplasm] + Menaquinol 8 [cytosol] => Dimethyl sulfide [periplasm] + H2O [periplasm] + Menaquinone 8 [cytosol] | several | - | - | -
NO2rPmqpp: Ammonia-forming cytochrome c nitrite reductase, periplasmic (Menaquinol), periplasmatic | 2 H+ [periplasm] + 3 Menaquinol 8 [cytosol] + Nitrite [periplasm] => 2 H2O [periplasm] + 3 Menaquinone 8 [cytosol] + Ammonium [periplasm] | several | - | - | -
NO3R2pp: Nitrate reductase (Menaquinol-8), periplasmatic | 2 H+ [cytosol] + Menaquinol 8 [cytosol] + Nitrate [cytosol] => H2O [cytosol] + 2 H+ [periplasm] + Menaquinone 8 [cytosol] + Nitrite [cytosol] | several | - | - | -
NTRIR5: Cytochrome c nitrite reductase | 6 Ferricytochrome c + 2 H2O + Ammonium <=> 6 Ferrocytochrome C + 8 H+ + Nitrite | cytosol | 1.7.2.2 | BC08_RS28140 | -
NO3rPmqpp: Respiratory nitrate reductase, periplasmic (Menaquinol), periplasmatic | Menaquinol 8 [cytosol] + Nitrate [periplasm] => H2O [periplasm] + Menaquinone 8 [cytosol] + Nitrite [periplasm] | several | - | - | -
NO2rPuqpp: Ammonia-forming cytochrome c nitrite reductase, periplasmic (Ubiquinol), periplasmatic | 2 H+ [periplasm] + Nitrite [periplasm] + 3 Ubiquinol-8 [cytosol] => 2 H2O [periplasm] + Ammonium [periplasm] + 3 Ubiquinone-8 [cytosol] | several | - | - | -
TMAOR1: Trimethylamine N-oxide reductase (menaquinol 8) | H+ + Menaquinol 8 + Trimethylamine N-oxide => H2O + Menaquinone 8 + trimethylamine | cytosol | 1.6.6.9 | (BC08_RS06695 or BC08_RS19515) and (BC08_RS19520 or BC08_RS06690) and (BC08_RS06685 or BC08_RS19525) | -
TMAOR1epp: Trimethylamine N-oxide reductase menaquinol 8 (extracellular) irreversible, periplasmatic | H+ [periplasm] + Menaquinol 8 [cytosol] + Trimethylamine N-oxide [periplasm] => H2O [periplasm] + Menaquinone 8 [cytosol] + trimethylamine [periplasm] | several | - | - | -
TMAOR2epp: Trimethylamine N-oxide reductase demethylmenaquinol 8 (extracellular), periplasmatic | 2-Demethylmenaquinol 8 [cytosol] + H+ [periplasm] + Trimethylamine N-oxide [periplasm] <=> 2-Demethylmenaquinone 8 [cytosol] + H2O [periplasm] + trimethylamine [periplasm] | several | - | - | -
HYD3: Hydrogenase (Demethylmenaquinone-8: 2 protons) | 2-Demethylmenaquinone 8 + Hydrogen => 2-Demethylmenaquinol 8 | cytosol | 1.12.99.6 | (BC08_RS22080 or BC08_RS07580) and (BC08_RS22065 or BC08_RS07585) | -
DMSOR2: Dimethyl sulfoxide reductase (Demethylmenaquinol 8) | 2-Demethylmenaquinol 8 + Dimethyl sulfoxide => 2-Demethylmenaquinone 8 + Dimethyl sulfide + H2O | cytosol | 1.8.5.3 | (BC08_RS06690 or BC08_RS19520) and (BC08_RS19525 or BC08_RS06685) and (BC08_RS06695 or BC08_RS19515) | -
NADH9: NADH dehydrogenase (demethylmenaquinone-8 & 0 protons) | 2-Demethylmenaquinone 8 + H+ + NADH => 2-Demethylmenaquinol 8 + NAD+ | cytosol | 1.6.5.3 | WP_001301763.1 or BC08_RS09080 | -
DMSORdmqpp: Dimethyl sulfoxide reductase (2-demethylmenaquinone), periplasmatic | 2-Demethylmenaquinol 8 [cytosol] + Dimethyl sulfoxide [periplasm] => 2-Demethylmenaquinone 8 [cytosol] + Dimethyl sulfide [periplasm] + H2O [periplasm] | several | - | - | -
TMAOR2: Trimethylamine N-oxide reductase (demethylmenaquinol 8) | 2-Demethylmenaquinol 8 + H+ + Trimethylamine N-oxide => 2-Demethylmenaquinone 8 + H2O + trimethylamine | cytosol | 1.6.6.9 | (BC08_RS06685 or BC08_RS19525) and (BC08_RS19520 or BC08_RS06690) and (BC08_RS19515 or BC08_RS06695) | -
NADH5: NADH dehydrogenase (ubiquinone-8 ) | H+ + NADH + Ubiquinone-8 => NAD+ + Ubiquinol-8 | cytosol | 1.6.5.3 | WP_001301763.1 or BC08_RS09080 | -
NADH6pp: NADH dehydrogenase (ubiquinone-8 & 3.5 protons), periplasmatic | 4.5 H+ [cytosol] + NADH [cytosol] + Ubiquinone-8 [cytosol] => 3.5 H+ [periplasm] + NAD+ [cytosol] + Ubiquinol-8 [cytosol] | several | - | - | -
NO3R1pp: Nitrate reductase (Ubiquinol-8), periplasmatic | 2 H+ [cytosol] + Nitrate [cytosol] + Ubiquinol-8 [cytosol] => H2O [cytosol] + 2 H+ [periplasm] + Nitrite [cytosol] + Ubiquinone-8 [cytosol] | several | - | - | -
NO3rPuqpp: Respiratory nitrate reductase, periplasmic (Ubiquinol), periplasmatic | Nitrate [periplasm] + Ubiquinol-8 [cytosol] => H2O [periplasm] + Nitrite [periplasm] + Ubiquinone-8 [cytosol] | several | - | - | -
SNG3PQOR: sn-glycerol 3-phosphate:quinone oxidoreductase | Glycerol 3-phosphate + Chinone <=> Dihydroxyacetone phosphate + Hydroquinone | cytosol | - | WP_001502772.1 | -